alpha-Linolenic acid metabolism in Cutibacterium acnes subsp. defendens ATCC 11828
Subsystem of 1091045.3 (emmamglass/PATHGENN), a genome-scale metabolic model of Cutibacterium acnes subsp. defendens ATCC 11828. It holds 3 reactions and 1 gene.
The model file names no subsystems; reactions are grouped by the subsystem or pathway that their identifiers have in BiGG, VMH, KEGG or MetaCyc, so a group may be only a fragment of its pathway.
Gene identifiers with a prefix, such as cdo:CDOO_09020, appear to be sequence matches in KEGG and can belong to other species.

1. rxn07686, EC 1.3.3.6
   OPC4-CoA + FAD <-> trans-2-Enoyl-OPC4-CoA + FADH2  (cytosol)
   Genes: cdo:CDOO_09020

2. rxn07678, EC 1.3.3.6
   OPC8-CoA + FAD <-> trans-2-Enoyl-OPC8-CoA + FADH2  (cytosol)
   Genes: cdo:CDOO_09020

3. rxn07682, EC 1.3.3.6
   OPC6-CoA + FAD <-> trans-2-Enoyl-OPC6-CoA + FADH2  (cytosol)
   Genes: cdo:CDOO_09020